One subsystem of Path2Models BMID000000141034, a genome-scale metabolic model of Desulfitobacterium hafniense (strain DCB-2 / DSM 10664): 3 reactions and 1 gene.
The model assigns no subsystems; reactions are grouped by the KEGG pathway of their KEGG reaction, so a group may be only a fragment of its pathway. Arrows are two-way because the pipeline did not curate directions.

1. D-Arginine:2-oxoglutarate aminotransferase, EC 2.6.1.21
   D-argininium(1+) + a 2-oxocarboxylate <=> 5-guanidino-2-oxopentanoate + a D-amino acid  (intracellular)
   Genes: Dhaf_4429

2. D-Ornithine:2-oxoglutarate aminotransferase, EC 2.6.1.21
   D-ornithinium(1+) + a 2-oxocarboxylate <=> 5-amino-2-oxopentanoic acid zwitterion + a D-amino acid  (intracellular)
   Genes: Dhaf_4429

3. D-Ornithine:oxygen oxidoreductase (deaminating), EC 1.4.3.3
   NH4(+) + 5-amino-2-oxopentanoic acid zwitterion + hydrogen peroxide <=> D-ornithinium(1+) + H2O + dioxygen  (intracellular)
   Genes: Dhaf_4429

Subsystem: D-Arginine and D-ornithine metabolism